AGORA2 Lachnospiraceae bacterium 6 1 63FAA: Pentose phosphate pathway
Organism: Lachnospiraceae bacterium 6 1 63FAA
16 reactions and 22 genes.
Reactions are grouped by the subsystem they have in other AGORA2 strains.

1. Deoxyribokinase, EC 2.7.1.15
   ATP + 2-deoxy-D-ribose => 2-deoxy-D-ribose 5-phosphate(2-) + ADP + H+  (cytoplasm)
   Genes: HMPREF0992_RS01310 or HMPREF0992_RS11060
   Rhea 30874; KEGG R02750; MetaNetX MNXR97781

2. 2-Deoxy-D-ribose-5-phosphate acetaldehyde-lyase, EC 4.1.2.4
   2-deoxy-D-ribose 5-phosphate(2-) <=> Acetaldehyde + Glyceraldehyde 3-phosphate  (cytoplasm)
   Genes: HMPREF0992_RS04845
   MetaNetX MNXR50871

3. 2-dehydro-3-deoxy-D-gluconate-6-phosphate, EC 4.1.2.14
   2-Dehydro-3-deoxy-D-gluconate 6-phosphate <=> Glyceraldehyde 3-phosphate + Pyruvate  (cytoplasm)
   Genes: HMPREF0992_RS05310 and HMPREF0992_RS05310
   MetaNetX MNXR55318

4. Transaldolase, EC 2.2.1.2
   Glyceraldehyde 3-phosphate + Sedoheptulose 7-phosphate <=> D-Erythrose 4-phosphate + D-Fructose 6-phosphate  (cytoplasm)
   Genes: HMPREF0992_RS06515
   KEGG R01827; MetaNetX MNXR104715

5. Sedoheptulose 1,7-bisphosphate D-glyceraldehyde-3-phosphate-lyase, EC 4.1.2.13
   Sedoheptulose 1,7-bisphosphate <=> Dihydroxyacetone phosphate + D-Erythrose 4-phosphate  (cytoplasm)
   Genes: HMPREF0992_RS02325 or HMPREF0992_RS06355
   MetaNetX MNXR2186

6. Transketolase, EC 2.2.1.1
   D-Erythrose 4-phosphate + D-xylulose 5-phosphate(2-) <=> D-Fructose 6-phosphate + Glyceraldehyde 3-phosphate  (cytoplasm)
   Genes: HMPREF0992_RS06505 or HMPREF0992_RS06510
   KEGG R01830; MetaNetX MNXR104869

7. Transketolase, EC 2.2.1.1
   alpha-D-Ribose 5-phosphate + D-xylulose 5-phosphate(2-) <=> Glyceraldehyde 3-phosphate + Sedoheptulose 7-phosphate  (cytoplasm)
   Genes: HMPREF0992_RS06505 or HMPREF0992_RS06510
   MetaNetX MNXR104868

8. ATPSedoheptulose 7-phosphate 1-phosphotransferase, EC 2.7.1.11
   ATP + Sedoheptulose 7-phosphate => ADP + H+ + Sedoheptulose 1,7-bisphosphate  (cytoplasm)
   Genes: HMPREF0992_RS02330 or HMPREF0992_RS06335 or HMPREF0992_RS02900 or HMPREF0992_RS07290 or HMPREF0992_RS05835
   MetaNetX MNXR4174

9. 2-Deoxy-D-Ribose 1-Phosphate 1, 5-Phosphomutase Ec:5.4.2.7
   2-Deoxy-D-ribose 1-phosphate <=> 2-deoxy-D-ribose 5-phosphate(2-)  (cytoplasm)
   Genes: HMPREF0992_RS04875
   MetaNetX MNXR4396

10. 6-Phosphogluconolactonase, EC 3.1.1.31
   6-phospho-D-glucono-1,5-lactone + H2O => 6-Phospho-D-gluconate + H+  (cytoplasm)
   Genes: HMPREF0992_RS05160
   Rhea 12559; KEGG R02035; MetaNetX MNXR102539

11. Phosphopentomutase, EC 5.4.2.-, 5.4.2.2, 5.4.2.7
   alpha-D-Ribose 1-phosphate <=> alpha-D-Ribose 5-phosphate  (cytoplasm)
   Genes: HMPREF0992_RS04875
   MetaNetX MNXR103115

12. Phosphoribosylpyrophosphate Synthetase, EC 2.7.6.1
   ATP + alpha-D-Ribose 5-phosphate <=> AMP + H+ + 5-Phospho-alpha-D-ribose 1-diphosphate  (cytoplasm)
   Genes: HMPREF0992_RS00095 or HMPREF0992_RS06630
   MetaNetX MNXR103215

13. Ribose-5-Phosphate Isomerase, EC 5.3.1.6
   alpha-D-Ribose 5-phosphate <=> D-ribulose 5-phosphate(2-)  (cytoplasm)
   Genes: HMPREF0992_RS08715
   MetaNetX MNXR104084

14. Ribulose 5-Phosphate 3-Epimerase, EC 5.1.3.1
   D-ribulose 5-phosphate(2-) <=> D-xylulose 5-phosphate(2-)  (cytoplasm)
   Genes: HMPREF0992_RS02070
   KEGG R01529; MetaNetX MNXR104083

15. Ribokinase, EC 2.7.1.15
   ATP + D-ribose => ADP + H+ + alpha-D-Ribose 5-phosphate  (cytoplasm)
   Genes: HMPREF0992_RS11060 or HMPREF0992_RS01310
   MetaNetX MNXR103431

16. Xylulokinase, EC 2.7.1.17
   ATP + D-xylulose => ADP + H+ + D-xylulose 5-phosphate(2-)  (cytoplasm)
   Genes: HMPREF0992_RS12010 or HMPREF0992_RS02030
   KEGG R01639; MetaNetX MNXR105255